Pathway: Oxidative phosphorylation - Achromobacter sp. E1
KEGG pathway achm00190
Organism: Achromobacter sp. E1 (Prokaryotes > Bacteria > Betaproteobacteria > Achromobacter)
Genes are placed on KEGG's reference pathway by orthology. The organism may not use every step.
Only part of this genome's gene assignments is listed here.
Class: Metabolism > Energy metabolism

## Reactions
- Succinate + Quinone => Fumarate + Hydroquinone. Quinone + Succinate <=> Hydroquinone + Fumarate (R02164, EC 1.3.5.1). Catalysed by succinate dehydrogenase flavoprotein subunit: sdhA (V6V88_06695); succinate dehydrogenase cytochrome b subunit: sdhC (V6V88_06685); succinate dehydrogenase membrane anchor subunit: sdhD (V6V88_06690).
- Ubiquinone + NADH + H+ => Ubiquinol + NAD+. Ubiquinone + NADH + H+ + 4 H+ <=> Ubiquinol + NAD+ + 4 H+ (R11945, EC 7.1.1.2). Catalysed by NADH-quinone oxidoreductase subunit D: V6V88_05905; NADH-quinone oxidoreductase subunit E: nuoE (V6V88_05910); NADH-quinone oxidoreductase subunit F: nuoF (V6V88_05915); NADH-quinone oxidoreductase subunit G: nuoG (V6V88_05920); NADH-quinone oxidoreductase subunit H: nuoH (V6V88_05925); NADH-quinone oxidoreductase subunit I: nuoI (V6V88_05930); NADH-quinone oxidoreductase subunit K: nuoK (V6V88_05940); NADH-quinone oxidoreductase subunit L: nuoL (V6V88_05945); NADH-quinone oxidoreductase subunit N: nuoN (V6V88_05955).

## Other genes on the map
- ccoN (V6V88_17715): cytochrome c oxidase cbb3-type subunit I [K00404; EC 7.1.1.9]
- ccoO (V6V88_17710): cytochrome c oxidase cbb3-type subunit II [K00405]
- ccoP (V6V88_17700): cytochrome c oxidase cbb3-type subunit III [K00406]
- petA (V6V88_00785): ubiquinol-cytochrome c reductase iron-sulfur subunit [K00411; EC 7.1.1.8]
- cydX (V6V88_25925): cytochrome bd-I ubiquinol oxidase subunit X [K00424; EC 7.1.1.7]
- V6V88_04715: cytochrome ubiquinol oxidase subunit I [K00425; EC 7.1.1.7]
- ppk1 (V6V88_20455): polyphosphate kinase [K00937; EC 2.7.4.1]
- ppa (V6V88_07810): inorganic pyrophosphatase [K01507; EC 3.6.1.1]
- atpB (V6V88_01815): F-type H+-transporting ATPase subunit a [K02108]
- atpE (V6V88_01820): F-type H+-transporting ATPase subunit c [K02110]
- atpA (V6V88_01835): F-type H+/Na+-transporting ATPase subunit alpha [K02111; EC 7.1.2.2, 7.2.2.1]
- atpD (V6V88_01845): F-type H+/Na+-transporting ATPase subunit beta [K02112; EC 7.1.2.2, 7.2.2.1]
- V6V88_01830: F0F1 ATP synthase subunit delta [K02113]
- atpG (V6V88_01840): F-type H+-transporting ATPase subunit gamma [K02115]
- cyoE (V6V88_01035): heme o synthase [K02257; EC 2.5.1.141]
- ctaD (V6V88_00995): cytochrome c oxidase subunit I [K02274; EC 7.1.1.9]
- cyoA (V6V88_21660): cytochrome o ubiquinol oxidase subunit II [K02297; EC 7.1.1.3]
- cyoA (V6V88_22040): cytochrome o ubiquinol oxidase subunit II [K02297; EC 7.1.1.3]
- cyoB (V6V88_21665): cytochrome o ubiquinol oxidase subunit I [K02298; EC 7.1.1.3]
- cyoB (V6V88_22045): cytochrome o ubiquinol oxidase subunit I [K02298; EC 7.1.1.3]
- cyoC (V6V88_21670): cytochrome o ubiquinol oxidase subunit III [K02299]
- cyoC (V6V88_22050): cytochrome o ubiquinol oxidase subunit III [K02299]
- cyoD (V6V88_21675): cytochrome o ubiquinol oxidase subunit IV [K02300]
- cyoD (V6V88_22055): cytochrome o ubiquinol oxidase subunit IV [K02300]
- ppk2 (V6V88_13995): polyphosphate kinase [K22468; EC 2.7.4.34]
- ppk2 (V6V88_17540): polyphosphate kinase [K22468; EC 2.7.4.34]

## Modules complete in this genome
- Cytochrome c oxidase, cbb3-type (M00156)
- NADH:quinone oxidoreductase, prokaryotes (M00144)
- Succinate dehydrogenase, prokaryotes (M00149)
- Cytochrome bc1 complex respiratory unit (M00151)
- Cytochrome c oxidase, prokaryotes (M00155)
- Cytochrome o ubiquinol oxidase (M00417)
- F-type ATPase, prokaryotes and chloroplasts (M00157)
